Alanine, aspartate and glutamate metabolism in [Roseburia] sp. CAG:309 (metagenomic species pangenome msp_1490)
Subsystem of Gut microbiome atlas model msp_1490, a genome-scale metabolic model of [Roseburia] sp. CAG:309 (metagenomic species pangenome msp_1490). It holds 11 reactions.
The model file names no subsystems; reactions are grouped by the subsystem or pathway that their identifiers have in BiGG, VMH, KEGG or MetaCyc, so a group may be only a fragment of its pathway.

1. L-Glutamate:NADP+ oxidoreductase (deaminating) (rxn00184), EC 1.4.1.3, 1.4.1.4
   NADPH + NH3 + 2-Oxoglutarate + H+ → H2O + NADP + L-Glutamate  (cytosol)

2. L-Glutamate:ammonia ligase (ADP-forming) (rxn00187), EC 6.3.1.2
   ATP + NH3 + L-Glutamate → ADP + Phosphate + L-Glutamine + H+  (cytosol)

3. L-Glutamate:NADP+ oxidoreductase (transaminating) (rxn00085), EC 1.4.1.13
   NADPH + 2-Oxoglutarate + L-Glutamine + H+ → NADP + 2 L-Glutamate  (cytosol)

4. L-Alanine:2-oxoglutarate aminotransferase (rxn00191), EC 2.6.1.2
   2-Oxoglutarate + L-Alanine ⇌ Pyruvate + L-Glutamate  (cytosol)

5. L-Alanine:NAD+ oxidoreductase (deaminating) (rxn00278), EC 1.4.1.1
   NADH + NH3 + Pyruvate + H+ → H2O + NAD + L-Alanine  (cytosol)

6. 4-Aminobutanoate:2-oxoglutarate aminotransferase (rxn01204), EC 2.6.1.19
   2-Oxoglutarate + GABA ⇌ L-Glutamate + 4-Oxobutanoate  (cytosol)

7. L-Glutamine amidohydrolase (rxn00189), EC 3.5.1.2, 3.5.1.38, 6.3.5.5
   H2O + L-Glutamine → NH3 + L-Glutamate  (cytosol)

8. L-Glutamine:D-fructose-6-phosphate aminotransferase (hexose (rxn00555), EC 2.6.1.16
   L-Glutamine + D-fructose-6-phosphate → L-Glutamate + D-Glucosamine phosphate  (cytosol)

9. L-Aspartic acid:oxygen oxidoreductase (deaminating) (rxn00262), EC 1.4.3.2, 1.4.3.16
   H2O + O2 + L-Aspartate → NH3 + H2O2 + Oxaloacetate  (cytosol)

10. L-Aspartate:ammonia ligase (AMP-forming) (rxn00340), EC 6.3.1.1
   ATP + NH3 + L-Aspartate → PPi + AMP + L-Asparagine  (cytosol)

11. L-Asparagine amidohydrolase (rxn00342), EC 3.5.1.1, 3.5.1.38
   H2O + L-Asparagine → NH3 + L-Aspartate  (cytosol)